akk_GCF_018847135.1 (Zhangjyfree/fast-mic-manuscript): L-arginine biosynthesis IV (archaebacteria)
Organism: an organism or community that the file does not name
5 reactions and 6 genes.

- H2O + 2 ATP + L-Glutamine + H2CO3 => Phosphate + 2 H+ + 2 ADP + Carbamoylphosphate + L-Glutamate in the cytosol. hydrogen-carbonate:L-glutamine amido-ligase (ADP-forming, carbamate-phosphorylating) (EC 6.3.5.5), encoded by (NZ_CP072025_1_412 or NZ_CP072025_1_694) and NZ_CP072025_1_413.
- Carbamoylphosphate + Ornithine => Phosphate + H+ + Citrulline in the cytosol. Carbamoyl-phosphate:L-ornithine carbamoyltransferase (EC 2.1.3.3), encoded by NZ_CP072025_1_2013.
- ATP + L-Aspartate + Citrulline => PPi + 2 H+ + AMP + L-Argininosuccinate in the cytosol. L-Citrulline:L-aspartate ligase (AMP-forming) (EC 6.3.4.5), encoded by NZ_CP072025_1_636.
- L-Argininosuccinate <=> Fumarate + L-Arginine in the cytosol. 2-(Nomega-L-arginino)succinate arginine-lyase (fumarate-forming) (EC 4.3.2.1), encoded by NZ_CP072025_1_987.
- NH3 + 2 ATP + H2CO3 => Phosphate + 2 H+ + 2 ADP + Carbamoylphosphate in the cytosol. rxn07456 (EC 6.3.5.5), encoded by (NZ_CP072025_1_412 or NZ_CP072025_1_694) and NZ_CP072025_1_413.

Genes: NZ_CP072025_1_412, NZ_CP072025_1_694, NZ_CP072025_1_413, NZ_CP072025_1_987, NZ_CP072025_1_2013, NZ_CP072025_1_636